Pathway: Caprolactam degradation - Xenorhabdus nematophila AN6/1
KEGG pathway xnm00930
Organism: Xenorhabdus nematophila AN6/1 (Prokaryotes > Bacteria > Enterobacteria > Xenorhabdus)
The steps and any description are KEGG's general ones. This genome's genes are matched to them by orthology.
Class: Metabolism > Xenobiotics biodegradation and metabolism

[Reactions]
  5-Carboxy-2-pentenoyl-CoA => (3S)-3-Hydroxyadipyl-CoA. 5-Carboxy-2-pentenoyl-CoA + H2O <=> (3S)-3-Hydroxyadipyl-CoA (R06942, EC 4.2.1.17). Catalysed by enoyl-CoA hydratase: paaF (XNC2_4463); 3-hydroxyacyl-CoA dehydrogenase / enoyl-CoA hydratase / 3-hydroxybutyryl-CoA epimerase: fadJ (XNC2_3073); 3-hydroxyacyl-CoA dehydrogenase / enoyl-CoA hydratase / 3-hydroxybutyryl-CoA epimerase / enoyl-CoA isomerase: fadB (XNC2_3729).
  (3S)-3-Hydroxyadipyl-CoA => 3-Oxoadipyl-CoA. (3S)-3-Hydroxyadipyl-CoA + NAD+ <=> 3-Oxoadipyl-CoA + NADH + H+ (R06941, EC 1.1.1.35). Catalysed by 3-hydroxyacyl-CoA dehydrogenase / enoyl-CoA hydratase / 3-hydroxybutyryl-CoA epimerase: fadJ; 3-hydroxyacyl-CoA dehydrogenase / enoyl-CoA hydratase / 3-hydroxybutyryl-CoA epimerase / enoyl-CoA isomerase: fadB.
